One subsystem of Lactobacillus paracasei strain 525_LPAR (Tjmoutinho/Lactobacillus), a genome-scale metabolic model of Lacticaseibacillus paracasei: 3 reactions and 3 genes.
The model file names no subsystems; reactions are grouped by the subsystem or pathway that their identifiers have in BiGG, VMH, KEGG or MetaCyc, so a group may be only a fragment of its pathway.

reaction | equation | compartment | EC | gene rule | PMID
glutamate racemase | L-Glutamate <=> D-Glutamate | cytosol | 5.1.1.3 | 1597_._26_._peg_._615 or 1597_._26_._peg_._2197 | -
UDP-N-acetylmuramoyl-L-alanine:D-glutamate ligase(ADP-forming) | ATP + D-Glutamate + UDP-N-acetylmuramoyl-L-alanine => ADP + Phosphate + H+ + UDP-N-acetylmuramoyl-L-alanyl-D-glutamate | cytosol | 6.3.2.9 | 1597_._26_._peg_._3168 | -
UDP-N-acetylmuramate:L-alanine ligase (ADP-forming) | ATP + L-Alanine + UDP-MurNAc => ADP + Phosphate + H+ + UDP-N-acetylmuramoyl-L-alanine | cytosol | 6.3.2.8 | - | -

Genes: 1597_._26_._peg_._3168, 1597_._26_._peg_._615, 1597_._26_._peg_._2197

Subsystem: D-Glutamine and D-glutamate metabolism